# Cardiolipin Biosynthesis CL(i-12:0/a-21:0/i-20:0/a-15:0)[rac] (PW375955)

Organism: Homo sapiens
Category: Metabolic

## Description
Cardiolipin (CL) is an important component of the inner mitochondrial membrane where it constitutes about 20% of the total lipid composition. It is essential for the optimal function of numerous enzymes that are involved in mitochondrial energy metabolism (Wikipedia). Cardiolipin biosynthesis occurs mainly in the mitochondria, but there also exists an alternative synthesis route for CDP-diacylglycerol that takes place in the endoplasmic reticulum. This second route may supplement this pathway. All membrane-localized enzymes are coloured dark green in the image. First, dihydroxyacetone phosphate (or glycerone phosphate) from glycolysis is used by the cytosolic enzyme glycerol-3-phosphate dehydrogenase [NAD(+)] to synthesize sn-glycerol 3-phosphate. Second, the mitochondrial outer membrane enzyme glycerol-3-phosphate acyltransferase esterifies an acyl-group to the sn-1 position of sn-glycerol 3-phosphate to form 1-acyl-sn-glycerol 3-phosphate (lysophosphatidic acid or LPA). Third, the enzyme 1-acyl-sn-glycerol-3-phosphate acyltransferase converts LPA into phosphatidic acid (PA or 1,2-diacyl-sn-glycerol 3-phosphate) by esterifying an acyl-group to the sn-2 position of the glycerol backbone. PA is then transferred to the inner mitochondrial membrane to continue cardiolipin synthesis. Fourth, magnesium-dependent phosphatidate cytidylyltransferase catalyzes the conversion of PA into CDP-diacylglycerol. Fifth, CDP-diacylglycerol--glycerol-3-phosphate 3-phosphatidyltransferase synthesizes phosphatidylglycerophosphate (PGP). Sixth, phosphatidylglycerophosphatase and protein-tyrosine phosphatase dephosphorylates PGP to form phosphatidylglycerol (PG). Last, cardiolipin synthase catalyzes the synthesis of cardiolipin by transferring a phosphatidyl group from a second CDP-diacylglycerol to PG. It requires a divalent metal cation cofactor.

## Reactions among these elements
1. Dihydroxyacetone phosphate + NADH => Glycerol 3-phosphate + NAD; enzyme: Glycerol-3-phosphate dehydrogenase [NAD(+)], cytoplasmic (GPD1)
2. Isododecanoyl-CoA + Glycerol 3-phosphate => Coenzyme A + LysoPA(i-12:0/0:0); enzyme: Glycerol-3-phosphate acyltransferase (GPAM)
3. LysoPA(i-12:0/0:0) + Anteisoheneicosanoyl-CoA => PA(i-12:0/a-21:0) + Coenzyme A; enzyme: 1-Acyl-sn-glycerol-3-phosphate acyltransferase epsilon (AGPAT5)
4. Cytidine triphosphate + PA(i-12:0/a-21:0) => Pyrophosphate + CDP-DG(i-12:0/a-21:0); enzyme: Phosphatidate cytidylyltransferase 2 (CDS2)
5. CDP-DG(i-12:0/a-21:0) + Glycerol 3-phosphate => PGP(i-12:0/a-21:0) + Cytidine monophosphate; enzyme: CDP-diacylglycerol--glycerol-3-phosphate 3-phosphatidyltransferase, mitochondrial (PGS1)

## Proteins
Glycerol-3-phosphate dehydrogenase [NAD(+)], cytoplasmic (GPD1, P21695); 1-Acyl-sn-glycerol-3-phosphate acyltransferase epsilon (AGPAT5, Q9NUQ2); Phosphatidate cytidylyltransferase 2 (CDS2, O95674); CDP-diacylglycerol--glycerol-3-phosphate 3-phosphatidyltransferase, mitochondrial (PGS1, Q32NB8); Phosphatidylglycerophosphatase and protein-tyrosine phosphatase 1 (PTPMT1, Q8WUK0); Cardiolipin synthase (CRLS1, Q9UJA2); Glycerol-3-phosphate acyltransferase

## Genes in the diagram
GPAM

## Metabolites
Anteisoheneicosanoyl-CoA; CDP-DG(i-12:0/a-21:0); CDP-DG(i-20:0/a-15:0); Coenzyme A; Cytidine monophosphate; Cytidine triphosphate; Dihydroxyacetone phosphate; Glycerol 3-phosphate; Hydrogen Ion; Isododecanoyl-CoA; LysoPA(i-12:0/0:0); NAD; NADH; PA(i-12:0/a-21:0); PG(16:0/16:0); PGP(i-12:0/a-21:0); Phosphate; Pyrophosphate; Water

## References
PMID 16678169, PMID 21173190, PMID 22409430, PMID 18238778